One subsystem of Path2Models BMID000000142097, a genome-scale metabolic model of Sulfolobus acidocaldarius N8: 21 reactions and 15 genes.
The model assigns no subsystems; reactions are grouped by the KEGG pathway of their KEGG reaction, so a group may be only a fragment of its pathway. Arrows are two-way because the pipeline did not curate directions.

- ATP + L-aspartate(1-) <=> 4-phosphonato-L-aspartic acid(2-) + ADP in the intracellular. ATP:L-aspartate 4-phosphotransferase (EC 2.7.2.4), encoded by SACN8_RS06755. KEGG R00480.
- H(+) + 4-phosphonato-L-aspartic acid(2-) + NADPH <=> L-aspartate 4-semialdehyde + NADP(+) + phosphate in the intracellular. L-Aspartate-4-semialdehyde:NADP+ oxidoreductase (phosphorylating) (EC 1.2.1.11), encoded by asd. KEGG R02291.
- H(+) + NADH(2-) + L-aspartate 4-semialdehyde <=> L-homoserine zwitterion + NAD(+) in the intracellular. L-Homoserine:NAD+ oxidoreductase (EC 1.1.1.3), encoded by SACN8_RS07805. KEGG R01773.
- H(+) + L-aspartate 4-semialdehyde + NADPH <=> L-homoserine zwitterion + NADP(+) in the intracellular. L-homoserine:NADP+ oxidoreductase (EC 1.1.1.3), encoded by SACN8_RS07805. KEGG R01775.
- adenine + S-methyl-5-thio-alpha-D-ribose 1-phosphate(2-) <=> 5'-S-methyl-5'-thioadenosine + phosphate in the intracellular. S-methyl-5'-thioadenosine:phosphate S-methyl-5-thio-alpha-D-ribosyl-transferase (EC 2.4.2.28), encoded by SACN8_RS04760 or SACN8_RS05950. KEGG R01402.
- H(+) + spermidine(3+) + 5'-S-methyl-5'-thioadenosine <=> putrescine + S-adenosylmethioninaminium in the intracellular. S-adenosylmethioninamine:putrescine 3-aminopropyltransferase (EC 2.5.1.16), encoded by speE. KEGG R01920.
- H(+) + S-adenosyl-L-methionine <=> CO(2) + S-adenosylmethioninaminium in the intracellular. S-adenosyl-L-methionine carboxy-lyase [(5-deoxy-5-adenosyl)(3-aminopropyl)methylsulfonium-forming] (EC 4.1.1.50), encoded by speD or speD. KEGG R00178.
- H(+) + 5'-S-methyl-5'-thioadenosine + spermine(4+) <=> spermidine(3+) + S-adenosylmethioninaminium in the intracellular. S-adenosylmethioninamine:spermidine 3-aminopropyltransferase (EC 2.5.1.16, 2.5.1.22), encoded by speE. KEGG R02869.
- S-adenosyl-L-homocysteine + H2O <=> homocysteine zwitterion + adenosine in the intracellular. S-Adenosyl-L-homocysteine hydrolase (EC 3.3.1.1), encoded by ahcY. KEGG R00192.
- homocysteine zwitterion + 5-methyltetrahydropteroyltri-L-glutamate(4-) <=> tetrahydropteroyltri-L-glutamate(4-) + L-methionine zwitterion in the intracellular. 5-Methyltetrahydropteroyltri-L-glutamate:L-homocysteine S-methyltransferase (EC 2.1.1.14), encoded by SACN8_RS03960 or SACN8_RS03965. KEGG R04405.
- H2O + ATP + L-methionine zwitterion <=> diphosphate(3-) + S-adenosyl-L-methionine + phosphate in the intracellular. ATP:L-methionine S-adenosyltransferase (EC 2.5.1.6), encoded by SACN8_RS03820. KEGG R00177.
- H(+) + a DNA 5-methylcytosine + S-adenosyl-L-homocysteine <=> DNA-Cytosines + S-adenosyl-L-methionine in the intracellular. S-Adenosyl-L-methionine:DNA (cytosine-5-)-methyltransferase (EC 2.1.1.37), encoded by SACN8_RS03100. KEGG R04858.
- H(+) + S-adenosyl-L-homocysteine + L-methionine zwitterion <=> homocysteine zwitterion + S-adenosyl-L-methionine in the intracellular. S-Adenosyl-L-methionine:L-homocysteine S-methyltransferase (EC 2.1.1.-, 2.1.1.10), encoded by SACN8_RS03960 or SACN8_RS03965. KEGG R00650.
- L-methionine zwitterion + (6S)-5,6,7,8-tetrahydrofolate <=> homocysteine zwitterion + 5-methyltetrahydrofolate(2-) in the intracellular. 5-Methyltetrahydrofolate:L-homocysteine S-methyltransferase (EC 2.1.1.13, 2.1.1.14), encoded by SACN8_RS03960 or SACN8_RS03965. KEGG R00946.
- homocysteine zwitterion + betaine <=> N,N-dimethylglycine zwitterion + L-methionine zwitterion in the intracellular. Trimethylaminoacetate:L-homosysteine S-methyltransferase (EC 2.1.1.5), encoded by SACN8_RS03960 or SACN8_RS03965. KEGG R02821.
- acetate + L-cysteine zwitterion <=> O-acetyl-L-serine zwitterion + hydrogen sulfide in the intracellular. O3-acetyl-L-serine:hydrogen-sulfide 2-amino-2-carboxyethyltransferase (EC 2.5.1.47, 2.5.1.49, 2.5.1.65, 4.2.99.8), encoded by SACN8_RS07045. KEGG R00897.
- 2-oxoglutarate + L-cysteate(1-) <=> 3-sulfonatopyruvate(2-) + L-glutamate in the intracellular. L-cysteate:2-oxoglutarate aminotransferase (EC 2.6.1.1), encoded by SACN8_RS06835. KEGG R02433.
- 2-oxoglutarate + 3-sulfino-L-alanine <=> 3-sulfinyl-pyruvate + L-glutamate in the intracellular. 3-sulfino-L-alanine:2-oxoglutarate aminotransferase (EC 2.6.1.-, 2.6.1.1), encoded by SACN8_RS06835. KEGG R02619.
- 2-oxoglutarate + L-cysteine zwitterion <=> 3-mercaptopyruvate + L-glutamate in the intracellular. L-Cysteine:2-oxoglutarate aminotransferase (EC 2.6.1.1, 2.6.1.3), encoded by SACN8_RS06835. KEGG R00895.
- pyruvate + trioxidosulfanidosulfate(1-) <=> 3-mercaptopyruvate + HSO(3)(-) in the intracellular. 3-Mercaptopyruvate:cyanide sulfurtransferase (EC 2.8.1.2), encoded by SACN8_RS10410. KEGG R03105.
- 2-oxoglutarate + L-cysteine zwitterion <=> 3-mercaptopyruvate + glutamate(1-) in the intracellular. L-cysteine:2-oxoglutarate aminotransferase (EC 2.6.1.1), encoded by SACN8_RS06835. KEGG R00896.

Genes: SACN8_RS06755, asd, SACN8_RS07805, SACN8_RS04760, SACN8_RS05950, speE, speD, SACN8_RS03960, SACN8_RS03965, SACN8_RS03820, ahcY, SACN8_RS03100, SACN8_RS07045, SACN8_RS06835, SACN8_RS10410

Subsystem: Cysteine and methionine metabolism